One subsystem of BiGGr 562_60446, a genome-scale metabolic model of Escherichia coli (genome 562.60446): 19 reactions and 25 genes.
The model file names no subsystems; reactions are grouped by the subsystem or pathway that their identifiers have in BiGG, VMH, KEGG or MetaCyc, so a group may be only a fragment of its pathway.

1. succinyl-diaminopimelate desuccinylase, EC 3.5.1.18
   H2O + N-(3-carboxylatopropionyl)-LL-2,6-diaminopimelate(2-) → (2S,6S)-2,6-diaminopimelic acid dizwitterion + succinate(2-)  (cytosol)
   Genes: IAJMOOJM_04056

2. diaminopimelate epimerase, EC 5.1.1.7
   (2S,6S)-2,6-diaminopimelic acid dizwitterion ⇌ meso-2,6-diaminopimelic acid dizwitterion  (cytosol)
   Genes: IAJMOOJM_02675

3. diaminopimelate decarboxylase, EC 4.1.1.20
   meso-2,6-diaminopimelic acid dizwitterion + hydron → CO2 + L-lysinium(1+)  (cytosol)
   Genes: IAJMOOJM_03731

4. lysine 2,3-aminomutase, EC 5.4.3.2
   L-lysinium(1+) ⇌ (3S)-3,6-diammoniohexanoate  (cytosol)
   Genes: IAJMOOJM_02318

5. lysine decarboxylase, EC 4.1.1.18
   hydron + L-lysinium(1+) → cadaverine(2+) + CO2  (cytosol)
   Genes: IAJMOOJM_01900 or IAJMOOJM_02333

6. homoserine kinase, EC 2.7.1.39
   ATP(4-) + L-homoserine → ADP(3-) + hydron + O-phosphonato-L-homoserine(2-)  (cytosol)
   Genes: IAJMOOJM_02074

7. aspartate kinase, EC 2.7.2.4
   L-aspartate(1-) + ATP(4-) ⇌ 4-phosphonato-L-aspartic acid(2-) + ADP(3-)  (cytosol)
   Genes: IAJMOOJM_02075 or IAJMOOJM_02532 or IAJMOOJM_02433

8. aspartate-semialdehyde dehydrogenase, EC 1.2.1.11
   L-aspartic acid 4-semialdehyde + NADP(3-) + phosphate ⇌ 4-phosphonato-L-aspartic acid(2-) + hydron + NADPH(4-)  (cytosol)
   Genes: IAJMOOJM_03085

9. dihydrodipicolinate reductase (NADPH), EC 1.3.1.26
   (S)-2,3-dihydrodipicolinate(2-) + hydron + NADPH(4-) → NADP(3-) + (S)-2,3,4,5-tetrahydrodipicolinate(2-)  (cytosol)
   Genes: IAJMOOJM_02044

10. homoserine dehydrogenase (NADPH), EC 1.1.1.3
   L-homoserine + NADP(3-) ⇌ L-aspartic acid 4-semialdehyde + hydron + NADPH(4-)  (cytosol)
   Genes: IAJMOOJM_02532 or IAJMOOJM_02075

11. dihydrodipicolinate synthase
   L-aspartic acid 4-semialdehyde + pyruvate → (S)-2,3-dihydrodipicolinate(2-) + 2 H2O + hydron  (cytosol)
   Genes: IAJMOOJM_04049

12. L-allo-threonine dehydrogenase, EC 1.1.1.381
   L-allothreonine zwitterion + NADP(3-) ⇌ L-2-amino-3-oxobutanoic acid + hydron + NADPH(4-)  (cytosol)
   Genes: IAJMOOJM_00541

13. L-2-amino-3-oxobutanoate decarboxylation (spontaneous), EC 1.1.1.381
   L-2-amino-3-oxobutanoic acid + hydron → ammonioacetone + CO2  (cytosol)
   Genes: none (spontaneous)

14. aminopropanol dehydrogenase reversible, EC 1.1.1.75, 2.3.1.37
   ammonioacetone + hydron + NADH(2-) ⇌ (2R)-2-hydroxypropylammonium + NAD(1-)  (cytosol)
   Genes: IAJMOOJM_02520

15. tetrahydrodipicolinate succinylase, EC 2.3.1.117
   H2O + succinyl-CoA(5-) + (S)-2,3,4,5-tetrahydrodipicolinate(2-) → coenzyme A(4-) + L-2-succinylamino-6-oxoheptanedioate(3-)  (cytosol)
   Genes: IAJMOOJM_01921

16. succinyldiaminopimelate transaminase, EC 2.6.1.17
   2-oxoglutarate(2-) + N-(3-carboxylatopropionyl)-LL-2,6-diaminopimelate(2-) ⇌ L-glutamate(1-) + L-2-succinylamino-6-oxoheptanedioate(3-)  (cytosol)
   Genes: IAJMOOJM_03171 or IAJMOOJM_00735 or IAJMOOJM_00364 or IAJMOOJM_03896 or IAJMOOJM_01157

17. phospho-L-threonine phosphatase (periplasmic), EC 3.1.3
   H2O + O-phosphonato-L-threonine(2-) → phosphate + L-threonine zwitterion  (periplasm)
   Genes: IAJMOOJM_02401 or IAJMOOJM_01718

18. L-allo-Threonine Aldolase
   L-allothreonine zwitterion → acetaldehyde + glycine  (cytosol)
   Genes: IAJMOOJM_03972 or IAJMOOJM_01194

19. Threonine aldolase, EC 4.1.2.48, 4.1.2.5
   L-threonine zwitterion → acetaldehyde + glycine  (cytosol)
   Genes: IAJMOOJM_03972 or IAJMOOJM_01194

Subsystem: Threonine and Lysine Metabolism